A KEGG organism pathway
Organism: Alteromonas mediterranea MED64 (Prokaryotes > Bacteria > other Gammaproteobacteria > Alteromonas)
Genes are placed on KEGG's reference pathway by orthology. The organism may not use every step.

## Reaction sequence 1
1. Acetyl-CoA + Oxaloacetate <=> Citrate. Citrate + CoA <=> Acetyl-CoA + H2O + Oxaloacetate (R00351, EC 2.3.3.1, 2.3.3.5). Catalysed by citrate synthase: I533_09440; 2-methylcitrate synthase: I533_14745.
2. Citrate <=> cis-Aconitate. Citrate <=> cis-Aconitate + H2O (R01325, EC 4.2.1.3). Catalysed by aconitate hydratase: I533_01915; aconitate hydratase 2 / 2-methylisocitrate dehydratase: I533_03485.
3. cis-Aconitate <=> Isocitrate. Isocitrate <=> cis-Aconitate + H2O (R01900, EC 4.2.1.3). Catalysed by aconitate hydratase: I533_01915; aconitate hydratase 2 / 2-methylisocitrate dehydratase: I533_03485.
4. Isocitrate => Glyoxylate. Isocitrate <=> Succinate + Glyoxylate (R00479, EC 4.1.3.1). Catalysed by isocitrate/methylisocitrate lyase: I533_13165.
5. Acetyl-CoA + Glyoxylate <=> (S)-Malate. (S)-Malate + CoA <=> Acetyl-CoA + H2O + Glyoxylate (R00472, EC 2.3.3.9). Catalysed by malate synthase: I533_13175.
6. (S)-Malate <=> Oxaloacetate. (S)-Malate + NAD+ <=> Oxaloacetate + NADH + H+ (R00342, EC 1.1.1.37). Catalysed by malate dehydrogenase: I533_16280.

## Reaction sequence 2 (genes listed for only part of it)
1. D-Ribulose 1,5-bisphosphate => 2-Phosphoglycolate + 3-Phospho-D-glycerate. Reaction R03140. No gene is listed for this step.
2. 2-Phosphoglycolate => Glycolate. 2-Phosphoglycolate + H2O <=> Glycolate + Orthophosphate (R01334, EC 3.1.3.18). Catalysed by phosphoglycolate phosphatase: I533_08290, I533_10615.
3. Glycolate + Oxygen <=> Glyoxylate + Hydrogen peroxide. Reaction R00475. No gene is listed for this step.
4. Hydrogen peroxide => Oxygen. 2 Hydrogen peroxide <=> Oxygen + 2 H2O (R00009, EC 1.11.1.6). Catalysed by catalase: I533_02280, I533_11825.
5. From the product of step 3: Glyoxylate + L-Glutamate => 2-Oxoglutarate + Glycine. Glycine + 2-Oxoglutarate <=> Glyoxylate + L-Glutamate (R00372, EC 2.6.1.44). Catalysed by alanine-glyoxylate transaminase / serine-glyoxylate transaminase / serine-pyruvate transaminase: I533_09900.
Alternative to step 5: Glyoxylate => Glycine. L-Alanine + Glyoxylate <=> Pyruvate + Glycine (R00369, EC 2.6.1.44). Catalysed by alanine-glyoxylate transaminase / serine-glyoxylate transaminase / serine-pyruvate transaminase: I533_09900.
6. Glycine => L-Serine. 5,10-Methylenetetrahydrofolate + Glycine + H2O <=> Tetrahydrofolate + L-Serine (R00945, EC 2.1.2.1). Catalysed by glycine hydroxymethyltransferase: glyA (I533_12580).
7. L-Serine + Glyoxylate <=> Hydroxypyruvate + Glycine (R00588, EC 2.6.1.45). Catalysed by alanine-glyoxylate transaminase / serine-glyoxylate transaminase / serine-pyruvate transaminase: I533_09900.
8. Hydroxypyruvate => D-Glycerate. D-Glycerate + NAD+ <=> Hydroxypyruvate + NADH + H+ (R01388, EC 1.1.1.29). Catalysed by glycerate dehydrogenase: I533_18935.
9. D-Glycerate => 3-Phospho-D-glycerate. ATP + D-Glycerate <=> ADP + 3-Phospho-D-glycerate (R01514, EC 2.7.1.31). Catalysed by D-glycerate 3-kinase: I533_10595.
10. From the product of step 7: Glycine => Ammonia. Glycine + Tetrahydrofolate + NAD+ <=> 5,10-Methylenetetrahydrofolate + Ammonia + CO2 + NADH + H+ (R01221, EC 1.4.1.27). Catalysed by glycine cleavage system P protein (glycine dehydrogenase): I533_13955; dihydrolipoyl dehydrogenase: I533_14105; glycine cleavage system T protein (aminomethyltransferase): gcvT (I533_13965); glycine cleavage system H protein: I533_13960.

## Further reactions
Acetyl-CoA => Acetoacetyl-CoA. 2 Acetyl-CoA <=> CoA + Acetoacetyl-CoA (R00238, EC 2.3.1.9). Catalysed by acetyl-CoA C-acetyltransferase: I533_08070.
Glycolate <=> Glyoxylate. Glycolate + NAD+ <=> Glyoxylate + NADH + H+ (R00717, EC 1.1.1.29). Catalysed by glycerate dehydrogenase: I533_18935.
L-Glutamate => L-Glutamine. ATP + L-Glutamate + Ammonia <=> ADP + Orthophosphate + L-Glutamine (R00253, EC 6.3.1.2). Catalysed by glutamine synthetase: I533_14990.
Hydroxypyruvate <=> 2-Hydroxy-3-oxopropanoate (R01394, EC 5.3.1.22). Catalysed by hydroxypyruvate isomerase: I533_01875.
Acetate => Acetyl-CoA. ATP + Acetate + CoA <=> AMP + Diphosphate + Acetyl-CoA (R00235, EC 6.2.1.1). Catalysed by acetyl-CoA synthetase: I533_16395.
4-Hydroxy-2-oxoglutarate <=> Pyruvate + Glyoxylate (R00470, EC 4.1.3.42). Catalysed by 2-dehydro-3-deoxyphosphogluconate aldolase / (4S)-4-hydroxy-2-oxoglutarate aldolase: I533_11485, I533_15660.
N-Formylderivatives => Formate. 10-Formyltetrahydrofolate + H2O <=> Formate + Tetrahydrofolate (R00944, EC 3.5.1.10). Catalysed by formyltetrahydrofolate deformylase: I533_02030.

The pathway described above: Glyoxylate and dicarboxylate metabolism - Alteromonas mediterranea MED64
KEGG pathway amag00630
Class: Metabolism > Carbohydrate metabolism

## Modules complete in this genome
Glyoxylate cycle (M00012)
Glycine cleavage system (M00621)
